One subsystem of 264.27 (emmamglass/Bacterial_Pathogens_GENRE_Database), a genome-scale metabolic model of Francisella tularensis subsp. novicida: 11 reactions and 11 genes.
The model file names no subsystems; reactions are grouped by the subsystem or pathway that their identifiers have in BiGG, VMH, KEGG or MetaCyc, so a group may be only a fragment of its pathway.
Identifiers like fcf:FNFX1_1471 are KEGG genes, often of other species, which seem to stand in for this genome's matching genes.

- NADP + Isocitrate -> NADPH + CO2 + 2-Oxoglutarate in the cytosol. Isocitrate Dehydrogenase (Nadp+) (EC 1.1.1.42), encoded by fcf:FNFX1_1471.
- R-S-Glutathione + H2O <-> R-S-Cysteinylglycine + L-Glutamate in the cytosol. (5-Glutamyl)-peptide:amino-acid 5-glutamyltransferase (EC 2.3.2.2), encoded by fcf:FNFX1_1207.
- ATP + L-Glutamate + L-Cysteine -> ADP + Phosphate + H+ + gamma-Glutamylcysteine in the cytosol. Gamma-Glutamylcysteine Synthetase (EC 6.3.2.2), encoded by fre:Franean1_2292 or ftn:FTN_0277.
- gamma-Glutamylcysteine + ATP + Glycine -> ADP + Phosphate + GSH + H+ in the cytosol. Glutathione Synthase (EC 6.3.2.3), encoded by ftn:FTN_0804.
- L-Amino acid + GSH <-> (5-L-Glutamyl)-L-amino acid + Cys-Gly in the cytosol. Glutathione:L-Amino-Acid 5-Glutamyltransferase (EC 2.3.2.2), encoded by fcf:FNFX1_1207.
- Cys-Gly + H2O <-> Glycine + L-Cysteine in the cytosol. L-cysteinylglycine dipeptidase (EC 3.4.11.1, 3.4.11.2, 3.4.11.23), encoded by ftd:AS84_715 or ftd:AS84_1758 or ftn:FTN_0660.
- R-S-Cysteinylglycine + H2O <-> R-S-Alanine + Glycine in the cytosol. Cytosol Aminopeptidase (EC 3.4.11.1, 3.4.11.2, 3.4.11.23), encoded by ftd:AS84_715 or ftd:AS84_1758 or ftn:FTN_0660.
- H2O + GSH <-> L-Glutamate + Cys-Gly in the cytosol. Glutathione Gamma-Glutamylaminopeptidase (EC 2.3.2.2, 3.4.19.13), encoded by fcf:FNFX1_1207.
- H2O2 + 2 GSH -> 2 H2O + Oxidized glutathione in the cytosol. GLUTATHIONE PEROXIDASE 6 (EC 1.11.1.9), encoded by ftl:FTL_1383.
- NADPH + H+ + Oxidized glutathione <-> NADP + 2 GSH in the cytosol. Glutathione Reductase (Nadph) (EC 1.6.4.2, 1.8.1.7), encoded by fcf:FNFX1_0843.
- S-Adenosylmethioninamine + Cadaverine <-> Aminopropylcadaverine + H+ + 5-Methylthioadenosine in the cytosol. S-adenosylmethioninamine:cadaverine 3-aminopropyltransferase (EC 2.5.1.16), encoded by fth:FTH_0498.

Genes: fcf:FNFX1_1471, ftn:FTN_0804, ftd:AS84_715, ftd:AS84_1758, ftn:FTN_0660, fre:Franean1_2292, ftn:FTN_0277, fcf:FNFX1_1207, fth:FTH_0498, ftl:FTL_1383, fcf:FNFX1_0843

Subsystem: Glutathione metabolism